The Consensus Genome-Scale Metabolic Model of Yeast (hongzhonglu/digital_cell_course): Transport [c, mm]
Organism: Saccharomyces cerevisiae S288C
14 reactions.

- H2O [cytoplasm] <=> H2O [mitochondrial membrane]. H2O transport, cytoplasm-mitochondrial membrane, no gene assigned. MetaNetX MNXR98641.
- CO2 [cytoplasm] <=> CO2 [mitochondrial membrane]. carbon dioxide transport, cytoplasm-mitochondrial membrane, no gene assigned. MetaNetX MNXR96810.
- palmitoleoyl-CoA(4-) [cytoplasm] <=> palmitoleoyl-CoA(4-) [mitochondrial membrane]. palmitoleoyl-CoA transport, cytoplasm-mitochondrial membrane, no gene assigned.
- oleoyl-CoA [cytoplasm] <=> oleoyl-CoA [mitochondrial membrane]. oleoyl-CoA transport, cytoplasm-mitochondrial membrane, no gene assigned. MetaNetX MNXR128426.
- diglyceride (1-16:0, 2-16:1) [mitochondrial membrane] <=> diglyceride (1-16:0, 2-16:1) [cytoplasm]. diglyceride (1-16:0, 2-16:1) transport, mitochondrial membrane-cytoplasm, no gene assigned.
- diglyceride (1-16:1, 2-16:1) [mitochondrial membrane] <=> diglyceride (1-16:1, 2-16:1) [cytoplasm]. diglyceride (1-16:1, 2-16:1) transport, mitochondrial membrane-cytoplasm, no gene assigned.
- diglyceride (1-18:0, 2-16:1) [mitochondrial membrane] <=> diglyceride (1-18:0, 2-16:1) [cytoplasm]. diglyceride (1-18:0, 2-16:1) transport, mitochondrial membrane-cytoplasm, no gene assigned.
- diglyceride (1-18:1, 2-16:1) [mitochondrial membrane] <=> diglyceride (1-18:1, 2-16:1) [cytoplasm]. diglyceride (1-18:1, 2-16:1) transport, mitochondrial membrane-cytoplasm, no gene assigned.
- diglyceride (1-16:0, 2-18:1) [mitochondrial membrane] <=> diglyceride (1-16:0, 2-18:1) [cytoplasm]. diglyceride (1-16:0, 2-18:1) transport, mitochondrial membrane-cytoplasm, no gene assigned.
- diglyceride (1-16:1, 2-18:1) [mitochondrial membrane] <=> diglyceride (1-16:1, 2-18:1) [cytoplasm]. diglyceride (1-16:1, 2-18:1) transport, mitochondrial membrane-cytoplasm, no gene assigned.
- palmitate [mitochondrial membrane] <=> palmitate [cytoplasm]. palmitate transport, mitochondrial membrane-cytoplasm, no gene assigned. MetaNetX MNXR99101.
- stearate [mitochondrial membrane] <=> stearate [cytoplasm]. stearate transport, mitochondrial membrane-cytoplasm, no gene assigned. MetaNetX MNXR99109.
- phosphatidylglycerol backbone [mitochondrial membrane] => phosphatidylglycerol backbone [cytoplasm]. phosphatidylglycerol transport, no gene assigned. pseudo-reaction part of the SLIMEr formalism (PR #112); units in mg/gDWh
- cardiolipin backbone [mitochondrial membrane] => cardiolipin backbone [cytoplasm]. cardiolipin transport, no gene assigned. pseudo-reaction part of the SLIMEr formalism (PR #112); units in mg/gDWh